# Cardiolipin Biosynthesis CL(15:0/i-15:0/i-15:0/i-22:0) (SMP0663545)

Organism: Rattus norvegicus
Category: Metabolite Pathway / Metabolic
Propagated by homology from SMP0223032

## Description
Cardiolipin (CL) is an important component of the inner mitochondrial membrane where it constitutes about 20% of the total lipid composition. It is essential for the optimal function of numerous enzymes that are involved in mitochondrial energy metabolism (Wikipedia). Cardiolipin biosynthesis occurs mainly in the mitochondria, but there also exists an alternative synthesis route for CDP-diacylglycerol that takes place in the endoplasmic reticulum. This second route may supplement this pathway. All membrane-localized enzymes are coloured dark green in the image. First, dihydroxyacetone phosphate (or glycerone phosphate) from glycolysis is used by the cytosolic enzyme glycerol-3-phosphate dehydrogenase [NAD(+)] to synthesize sn-glycerol 3-phosphate. Second, the mitochondrial outer membrane enzyme glycerol-3-phosphate acyltransferase esterifies an acyl-group to the sn-1 position of sn-glycerol 3-phosphate to form 1-acyl-sn-glycerol 3-phosphate (lysophosphatidic acid or LPA). Third, the enzyme 1-acyl-sn-glycerol-3-phosphate acyltransferase converts LPA into phosphatidic acid (PA or 1,2-diacyl-sn-glycerol 3-phosphate) by esterifying an acyl-group to the sn-2 position of the glycerol backbone. PA is then transferred to the inner mitochondrial membrane to continue cardiolipin synthesis. Fourth, magnesium-dependent phosphatidate cytidylyltransferase catalyzes the conversion of PA into CDP-diacylglycerol. Fifth, CDP-diacylglycerol--glycerol-3-phosphate 3-phosphatidyltransferase synthesizes phosphatidylglycerophosphate (PGP). Sixth, phosphatidylglycerophosphatase and protein-tyrosine phosphatase dephosphorylates PGP to form phosphatidylglycerol (PG). Last, cardiolipin synthase catalyzes the synthesis of cardiolipin by transferring a phosphatidyl group from a second CDP-diacylglycerol to PG. It requires a divalent metal cation cofactor.

## References
PMID 15057822, PMID 22673903, PMID 15489334, PMID 15632090